# Metabolic pathways - Panthera leo (lion) (part 8 of 13)
KEGG pathway plez01100
Organism: Panthera leo (lion) (Eukaryotes > Animals > Mammals > Carnivora)
Genes are placed on KEGG's reference pathway by orthology. The organism may not use every step.

## Further reactions
(S)-Methylmalonate semialdehyde <=> Propanoyl-CoA. (S)-Methylmalonate semialdehyde + CoA + NAD+ <=> Propanoyl-CoA + CO2 + NADH + H+ (R00935, EC 1.2.1.27). Catalysed by malonate-semialdehyde dehydrogenase (acetylating) / methylmalonate-semialdehyde dehydrogenase: ALDH6A1.
(S)-Methylmalonate semialdehyde <=> Methylmalonate. (S)-Methylmalonate semialdehyde + NAD+ + H2O <=> Methylmalonate + NADH + H+ (R03869, EC 1.2.1.3). Catalysed by aldehyde dehydrogenase (NAD+): ALDH2, ALDH1B1, ALDH3A2, ALDH16A1; aldehyde dehydrogenase family 9 member A1: ALDH9A1; aldehyde dehydrogenase family 7 member A1: ALDH7A1.
(S)-Methylmalonate semialdehyde <=> Methylmalonate. Methylmalonate + Hydrogen peroxide <=> (S)-Methylmalonate semialdehyde + Oxygen + H2O (R03871, EC 1.2.3.1). Catalysed by aldehyde oxidase: 122226472.
(S)-Methylmalonate semialdehyde <=> L-3-Aminoisobutanoate. L-3-Aminoisobutanoate + 2-Oxoglutarate <=> (S)-Methylmalonate semialdehyde + L-Glutamate (R04188, EC 2.6.1.22). Catalysed by 4-aminobutyrate aminotransferase / (S)-3-amino-2-methylpropionate transaminase: ABAT.
2-Methylpropanoyl-CoA <=> [Dihydrolipoyllysine-residue (2-methylpropanoyl)transferase] S-(2-methylpropanoyl)dihydrolipoyllysine. 2-Methylpropanoyl-CoA + Enzyme N6-(dihydrolipoyl)lysine <=> CoA + [Dihydrolipoyllysine-residue (2-methylpropanoyl)transferase] S-(2-methylpropanoyl)dihydrolipoyllysine (R02662, EC 2.3.1.168). Catalysed by 2-oxoisovalerate dehydrogenase E2 component (dihydrolipoyl transacylase): DBT.
(9Z,12Z,15Z)-Octadecatrienoic acid <=> Phosphatidylcholine. Phosphatidylcholine + H2O <=> 1-Acyl-sn-glycero-3-phosphocholine + (9Z,12Z,15Z)-Octadecatrienoic acid (R07859, EC 3.1.1.4). Catalysed by secretory phospholipase A2: PLA2G12B (122202156), PLA2G1B (122203439), PLA2G3 (122203940), 122209554, PLA2G2C (122227286), PLA2G2D (122227475), PLA2G2F (122227590), 122228107, PLA2G5 (122228296); phospholipase B1, membrane-associated: PLB1 (122216475); cytosolic phospholipase A2: PLA2G4A (122212362), PLA2G4F (122222140), PLA2G4E (122222141), PLA2G4D (122222555); calcium-independent phospholipase A2: PLA2G6 (122225123); HRAS-like suppressor 3: 122200143.
Phosphatidylcholine <=> Phosphatidate. Phosphatidylcholine + H2O <=> Phosphatidate + Choline (R01310, EC 3.1.4.4). Catalysed by phospholipase D1/2: PLD2 (122206754), PLD1 (122229762); phospholipase D3/4: PLD3 (122209104), PLD4 (122223194).
Phosphatidylcholine <=> Phosphatidylserine. Phosphatidylcholine + L-Serine <=> Phosphatidylserine + Choline (R07377). Catalysed by phosphatidylserine synthase 1: PTDSS1 (122210485).
(9Z,12Z,15Z)-Octadecatrienoic acid <=> Phosphatidylcholine. Phosphatidylcholine + H2O <=> 2-Acyl-sn-glycero-3-phosphocholine + (9Z,12Z,15Z)-Octadecatrienoic acid (R07860, EC 3.1.1.32). Catalysed by HRAS-like suppressor 3: 122200143.
Phenylpyruvate <=> 2-Hydroxy-3-phenylpropenoate (R01378, EC 5.3.2.1). Catalysed by phenylpyruvate tautomerase: MIF (122203647).
L-Phenylalanine <=> Phenylpyruvate. L-Phenylalanine + H2O + Oxygen <=> Phenylpyruvate + Ammonia + Hydrogen peroxide (R00689, EC 1.4.3.2). Catalysed by L-amino-acid oxidase: IL4I1, 122225863.
Phenylacetic acid <=> Phenylacetaldehyde. Phenylacetaldehyde + NAD+ + H2O <=> Phenylacetic acid + NADH + H+ (R02536, EC 1.2.1.5). Catalysed by aldehyde dehydrogenase (NAD(P)+): ALDH3B1, 122199735, ALDH3A1.
Phenylacetic acid <=> Phenylacetaldehyde. Phenylacetaldehyde + NADP+ + H2O <=> Phenylacetic acid + NADPH + H+ (R02537, EC 1.2.1.5). Catalysed by aldehyde dehydrogenase (NAD(P)+): ALDH3B1, 122199735, ALDH3A1.
3-Fumarylpyruvate <=> Fumarate + Pyruvate. 3-Fumarylpyruvate + H2O <=> Fumarate + Pyruvate (R01085, EC 3.7.1.5). Catalysed by acylpyruvate hydrolase: FAHD1 (122209623).
Gentisate aldehyde <=> 2,5-Dihydroxybenzoate. 2,5-Dihydroxybenzoate + Hydrogen peroxide <=> Gentisate aldehyde + Oxygen + H2O (R02657, EC 1.2.3.1). Catalysed by aldehyde oxidase: 122226472.
L-Phenylalanine <=> Phenethylamine. L-Phenylalanine <=> Phenethylamine + CO2 (R00699, EC 4.1.1.28). Catalysed by aromatic-L-amino-acid/L-tryptophan decarboxylase: DDC.
L-Phenylalanine <=> L-Tyrosine. Tetrahydrobiopterin + L-Phenylalanine + Oxygen <=> Dihydrobiopterin + L-Tyrosine + H2O (R01795, EC 1.14.16.1). Catalysed by phenylalanine-4-hydroxylase: PAH (122225004).
L-Tyrosine + 3,4-Dihydroxy-L-phenylalanine <=> Dopaquinone. 3,4-Dihydroxy-L-phenylalanine + L-Tyrosine + Oxygen <=> Dopaquinone + 3,4-Dihydroxy-L-phenylalanine + H2O (R02078, EC 1.14.18.1). Catalysed by tyrosinase: TYR.
3-(4-Hydroxyphenyl)pyruvate <=> 2-Hydroxy-3-(4-hydroxyphenyl)propenoate (R03342, EC 5.3.2.1). Catalysed by phenylpyruvate tautomerase: MIF.
4-Hydroxyphenylacetaldehyde <=> 4-Hydroxyphenylacetate. 4-Hydroxyphenylacetaldehyde + NAD+ + H2O <=> 4-Hydroxyphenylacetate + NADH + H+ (R02695, EC 1.2.1.5). Catalysed by aldehyde dehydrogenase (NAD(P)+): ALDH3B1, 122199735, ALDH3A1.
4-Hydroxyphenylacetaldehyde <=> 4-Hydroxyphenylacetate. 4-Hydroxyphenylacetaldehyde + NADP+ + H2O <=> 4-Hydroxyphenylacetate + NADPH + H+ (R02697, EC 1.2.1.5). Catalysed by aldehyde dehydrogenase (NAD(P)+): ALDH3B1, 122199735, ALDH3A1.
Mandelonitrile <=> Prunasin. Prunasin + H2O <=> Mandelonitrile + D-Glucose (R02558, EC 3.2.1.21). Catalysed by beta-glucosidase: 122218574.
Prunasin <=> Amygdalin. Prunasin + D-Glucose <=> Amygdalin + H2O (R02985, EC 3.2.1.21). Catalysed by beta-glucosidase: 122218574.
Quercetin <=> Isoquercitrin. Isoquercitrin + H2O <=> Quercetin + beta-D-Glucose (R13065, EC 3.2.1.21). Catalysed by beta-glucosidase: 122218574.
4-Coumaryl alcohol <=> p-Hydroxyphenyl lignin (R04007, EC 1.11.1.7). Catalysed by peroxiredoxin 6: PRDX6 (122211498).
Coniferyl alcohol <=> Guaiacyl lignin (R02596, EC 1.11.1.7). Catalysed by peroxiredoxin 6: PRDX6.
Sinapyl alcohol <=> Syringyl lignin (R03919, EC 1.11.1.7). Catalysed by peroxiredoxin 6: PRDX6.
cis-Aconitate <=> Itaconate. cis-Aconitate <=> Itaconate + CO2 (R02243, EC 4.1.1.6). Catalysed by aconitate decarboxylase: ACOD1 (122199284).
Citrate <=> beta-Citryl-L-glutamate. ATP + Citrate + L-Glutamate <=> ADP + Orthophosphate + beta-Citryl-L-glutamate (R10677, EC 6.3.1.17). Catalysed by beta-citrylglutamate/N-acetylaspartylglutamate synthase: RIMKLB (122224207).
3-Phospho-D-glyceroyl phosphate <=> 2,3-Bisphospho-D-glycerate (R01662, EC 5.4.2.4). Catalysed by bisphosphoglycerate/phosphoglycerate mutase: BPGM.
2,3-Bisphospho-D-glycerate <=> 3-Phospho-D-glycerate. 2,3-Bisphospho-D-glycerate + Protein histidine <=> 3-Phospho-D-glycerate + Protein N(tau)-phospho-L-histidine (R01516, EC 5.4.2.11). Catalysed by bisphosphoglycerate/phosphoglycerate mutase: BPGM.
2,3-Bisphospho-D-glycerate <=> 2-Phospho-D-glycerate. 2,3-Bisphospho-D-glycerate + H2O <=> 2-Phospho-D-glycerate + Orthophosphate (R09532, EC 3.1.3.80). Catalysed by multiple inositol-polyphosphate phosphatase / 2,3-bisphosphoglycerate 3-phosphatase: MINPP1 (122201937).
D-Ribulose 5-phosphate <=> D-Ribulose. ATP + D-Ribulose <=> ADP + D-Ribulose 5-phosphate (R01526, EC 2.7.1.47). Catalysed by D-ribulokinase: FGGY (122227415).
GTP <=> GMP. GTP + H2O <=> GMP + Diphosphate (R00426, EC 3.6.1.9). Catalysed by ectonucleotide pyrophosphatase/phosphodiesterase family member 1/3: ENPP3, ENPP1.
GMP <=> GDP. GDP + H2O <=> GMP + Orthophosphate (R00328, EC 3.6.1.5, 3.6.1.6). Catalysed by apyrase: ENTPD1, ENTPD8, ENTPD3; ectonucleoside triphosphate diphosphohydrolase 5/6: ENTPD6 (122215888), ENTPD5 (122222929); ectonucleoside triphosphate diphosphohydrolase 4: ENTPD4 (122217518).
GDP <=> GTP. GTP + H2O <=> GDP + Orthophosphate (R00335, EC 3.6.1.5). Catalysed by apyrase: ENTPD1, ENTPD8, ENTPD3.
Guanosine 3'-diphosphate 5'-triphosphate <=> Guanosine 3',5'-bis(diphosphate). Guanosine 3'-diphosphate 5'-triphosphate + H2O <=> Guanosine 3',5'-bis(diphosphate) + Orthophosphate (R03409, EC 3.6.1.11). Catalysed by exopolyphosphatase: PRUNE1 (122228689).
Guanosine 3',5'-bis(diphosphate) <=> GDP. Guanosine 3',5'-bis(diphosphate) + H2O <=> GDP + Diphosphate (R00336, EC 3.1.7.2). Catalysed by guanosine-3',5'-bis(diphosphate) 3'-pyrophosphohydrolase: HDDC3 (122221594).
GDP <=> GTP. GTP + Pyruvate <=> GDP + Phosphoenolpyruvate (R00430, EC 2.7.1.40). Catalysed by pyruvate kinase: PKM; pyruvate kinase isozymes R/L: PKLR.
GTP <=> 3',5'-Cyclic GMP. GTP <=> 3',5'-Cyclic GMP + Diphosphate (R00434, EC 4.6.1.1, 4.6.1.2). Catalysed by adenylate cyclase 1: ADCY1 (122205274); adenylate cyclase 2: ADCY2 (122228354); adenylate cyclase 3: ADCY3 (122216552); adenylate cyclase 4: ADCY4 (122222398); adenylate cyclase 5: ADCY5 (122198936); adenylate cyclase 6: ADCY6 (122224489); adenylate cyclase 7: ADCY7 (122207782); adenylate cyclase 8: ADCY8 (122210738); adenylate cyclase 9: ADCY9 (122210318); guanylate cyclase soluble subunit alpha: GUCY1A2 (122199578), GUCY1A1 (122217762); guanylate cyclase soluble subunit beta: GUCY1B1 (122217760), 122228940; heat-stable enterotoxin receptor: GUCY2C (122224279); guanylate cyclase 2D/E: 122201192, GUCY2D (122207118); atrial natriuretic peptide receptor 1: NPR1 (122211573); atrial natriuretic peptide receptor 2: NPR2 (122205216); guanylate cyclase 2G: 122201838.
3',5'-Cyclic GMP <=> GMP. 3',5'-Cyclic GMP + H2O <=> GMP (R01234, EC 3.1.4.17, 3.1.4.35). Catalysed by rod cGMP-specific 3',5'-cyclic phosphodiesterase subunit alpha: PDE6A (122226381); cGMP-inhibited 3',5'-cyclic phosphodiesterase B: PDE3B (122199529); dual 3',5'-cyclic-AMP and -GMP phosphodiesterase 11: PDE11A (122226300); calcium/calmodulin-dependent 3',5'-cyclic nucleotide phosphodiesterase: PDE1C (122209556), PDE1B (122224645), PDE1A (122226334); rod cGMP-specific 3',5'-cyclic phosphodiesterase subunit beta: PDE6B (122217278); cone cGMP-specific 3',5'-cyclic phosphodiesterase subunit alpha': PDE6C (122202294); retinal rod rhodopsin-sensitive cGMP 3',5'-cyclic phosphodiesterase subunit delta: PDE6D (122226778); retinal rod rhodopsin-sensitive cGMP 3',5'-cyclic phosphodiesterase subunit gamma: PDE6G (122206541); retinal cone rhodopsin-sensitive cGMP 3',5'-cyclic phosphodiesterase subunit gamma: PDE6H (122225580); high affinity cGMP-specific 3',5'-cyclic phosphodiesterase 9: PDE9A (122230129); cGMP-specific 3',5'-cyclic phosphodiesterase: PDE5A (122217912); cGMP-dependent 3',5'-cyclic phosphodiesterase: PDE2A (122199954); cAMP and cAMP-inhibited cGMP 3',5'-cyclic phosphodiesterase 10: PDE10A (122220588); cGMP-inhibited 3',5'-cyclic phosphodiesterase A: PDE3A (122224305).
Guanine <=> GMP. GMP + Diphosphate <=> Guanine + 5-Phospho-alpha-D-ribose 1-diphosphate (R01229, EC 2.4.2.8). Catalysed by hypoxanthine phosphoribosyltransferase: 122204941, HPRT1 (122205627).
Xanthine <=> Xanthosine 5'-phosphate. Xanthosine 5'-phosphate + Diphosphate <=> Xanthine + 5-Phospho-alpha-D-ribose 1-diphosphate (R02142, EC 2.4.2.8). Catalysed by hypoxanthine phosphoribosyltransferase: 122204941, HPRT1.
Xanthosine 5'-phosphate <=> Xanthosine. Xanthosine 5'-phosphate + H2O <=> Xanthosine + Orthophosphate (R02719, EC 3.1.3.5). Catalysed by 5'-nucleotidase: NT5C2, NT5C, NT5M, NT5DC4, NT5C1B, NT5C1A; 5'-nucleotidase: NT5E.
Xanthosine <=> Xanthine. Xanthosine + Orthophosphate <=> Xanthine + alpha-D-Ribose 1-phosphate (R02297, EC 2.4.2.1). Catalysed by purine-nucleoside phosphorylase: PNP.
1-Methylxanthine <=> 1,7-Dimethylxanthine. 1,7-Dimethylxanthine <=> 1-Methylxanthine (R07943, EC 1.14.14.1). Catalysed by cytochrome P450 family 1 subfamily A2: 122221159.
1,7-Dimethylxanthine <=> 5-Acetylamino-6-formylamino-3-methyluracil (R07940, EC 2.3.1.5). Catalysed by arylamine N-acetyltransferase: 122217552.
1,7-Dimethylxanthine <=> 1,7-Dimethyluric acid (R07945, EC 1.14.14.1). Catalysed by cytochrome P450 family 1 subfamily A2: 122221159.
1,7-Dimethylxanthine <=> 1,7-Dimethyluric acid. 1,7-Dimethylxanthine + Oxygen + H2O <=> 1,7-Dimethyluric acid + Hydrogen peroxide (R07977, EC 1.17.3.2). Catalysed by xanthine dehydrogenase/oxidase: 122216452.
dGTP <=> dGMP. dGTP + H2O <=> dGMP + Diphosphate (R01855, EC 3.6.1.-). Catalysed by XTP/dITP diphosphohydrolase: ITPA (122215757).
Deoxyguanosine <=> dGMP. ATP + Deoxyguanosine <=> ADP + dGMP (R01967, EC 2.7.1.113). Catalysed by deoxycitidine/deoxyadenosine/deoxyguanosine kinase: DCK (122218164); deoxyguanosine kinase: DGUOK (122216211).
Deoxyguanosine <=> dGMP. dGMP + H2O <=> Deoxyguanosine + Orthophosphate (R01968, EC 3.1.3.5, 3.1.3.89). Catalysed by 5'-nucleotidase: NT5C2, NT5C, NT5M, NT5DC4, NT5C1B, NT5C1A; 5'-deoxynucleotidase: HDDC2 (122220357); 5'-nucleotidase: NT5E.
Deoxyguanosine <=> Guanine. Deoxyguanosine + Orthophosphate <=> Guanine + 2-Deoxy-D-ribose 1-phosphate (R01969, EC 2.4.2.1). Catalysed by purine-nucleoside phosphorylase: PNP.
Dihydrofolate <=> Folate. Dihydrofolate + NAD+ <=> Folate + NADH + H+ (R02235, EC 1.5.1.3). Catalysed by dihydrofolate reductase: 122220036, DHFR.
Folate <=> Tetrahydrofolate. Tetrahydrofolate + 2 NAD+ <=> Folate + 2 NADH + 2 H+ (R00937, EC 1.5.1.3). Catalysed by dihydrofolate reductase: 122220036, DHFR.
Tetrahydrofolate <=> 10-Formyltetrahydrofolate. 10-Formyltetrahydrofolate + NADP+ + H2O <=> Tetrahydrofolate + CO2 + NADPH + H+ (R00941, EC 1.5.1.6). Catalysed by formyltetrahydrofolate dehydrogenase: ALDH1L1 (122204950), ALDH1L2 (122225028).
5,10-Methylenetetrahydrofolate <=> 5-Methyltetrahydrofolate. 5-Methyltetrahydrofolate + NADP+ <=> 5,10-Methylenetetrahydrofolate + NADPH + H+ (R01224, EC 1.5.1.53). Catalysed by methylenetetrahydrofolate reductase (NADPH): MTHFR (122228801).
Tetrahydrofolate <=> Folinic acid. Folinic acid + L-Glutamate <=> Tetrahydrofolate + N-Formyl-L-glutamate (R03189, EC 2.1.2.5). Catalysed by glutamate formiminotransferase / formiminotetrahydrofolate cyclodeaminase: FTCD.
Folinic acid <=> 5,10-Methenyltetrahydrofolate. ATP + Folinic acid + H+ <=> ADP + Orthophosphate + 5,10-Methenyltetrahydrofolate (R02301, EC 6.3.3.2). Catalysed by 5-formyltetrahydrofolate cyclo-ligase: MTHFS (122221507).
5,10-Methenyltetrahydrofolate <=> 5-Formiminotetrahydrofolate. 5-Formiminotetrahydrofolate + H+ <=> 5,10-Methenyltetrahydrofolate + Ammonia (R02302, EC 4.3.1.4). Catalysed by glutamate formiminotransferase / formiminotetrahydrofolate cyclodeaminase: FTCD.
Tetrahydrofolate <=> 10-Formyltetrahydrofolate. L-Methionyl-tRNA + 10-Formyltetrahydrofolate <=> Tetrahydrofolate + N-Formylmethionyl-tRNA (R03940, EC 2.1.2.9). Catalysed by methionyl-tRNA formyltransferase: MTFMT (122221917).
Tetrahydrofolate <=> 5,10-Methenyltetrahydrofolate. 5'-Phosphoribosylglycinamide + 5,10-Methenyltetrahydrofolate + H2O <=> 5'-Phosphoribosyl-N-formylglycinamide + Tetrahydrofolate (R04326, EC 2.1.2.2). Catalysed by phosphoribosylamine--glycine ligase / phosphoribosylglycinamide formyltransferase / phosphoribosylformylglycinamidine cyclo-ligase: GART.
Folate <=> Tetrahydrofolate. Tetrahydrofolate + 2 NADP+ <=> Folate + 2 NADPH + 2 H+ (R00940, EC 1.5.1.3). Catalysed by dihydrofolate reductase: 122220036, DHFR.
Dihydrofolate <=> Folate. Dihydrofolate + NADP+ <=> Folate + NADPH + H+ (R02236, EC 1.5.1.3). Catalysed by dihydrofolate reductase: 122220036, DHFR.
L-Methionine <=> 4-Methylthio-2-oxobutanoic acid. L-Methionine + H2O + Oxygen <=> 4-Methylthio-2-oxobutanoic acid + Ammonia + Hydrogen peroxide (R00648, EC 1.4.3.2). Catalysed by L-amino-acid oxidase: IL4I1, 122225863.
Methanethiol <=> Hydrogen sulfide. Methanethiol + Oxygen + H2O <=> Hydrogen sulfide + Formaldehyde + Hydrogen peroxide (R01851, EC 1.8.3.4). Catalysed by methanethiol oxidase: SELENBP1 (122228710).
Thiosulfate <=> Sulfite. Thiosulfate + Cyanide ion <=> Sulfite + Thiocyanate (R01931, EC 2.8.1.1). Catalysed by thiosulfate/3-mercaptopyruvate sulfurtransferase: MPST, TST.
ADP <=> AMP. ADP + H2O <=> AMP + Orthophosphate (R00122, EC 3.6.1.5). Catalysed by apyrase: ENTPD1, ENTPD8, ENTPD3.
AMP <=> Adenosine. ATP + Adenosine <=> ADP + AMP (R00185, EC 2.7.1.20). Catalysed by adenosine kinase: ADK (122202693).
Adenosine <=> Adenine. Adenosine + Orthophosphate <=> Adenine + alpha-D-Ribose 1-phosphate (R01561, EC 2.4.2.1). Catalysed by purine-nucleoside phosphorylase: PNP; purine-nucleoside/S-methyl-5'-thioadenosine phosphorylase / adenosine deaminase: LACC1.
AMP <=> Adenine. AMP + Diphosphate <=> Adenine + 5-Phospho-alpha-D-ribose 1-diphosphate (R00190, EC 2.4.2.7). Catalysed by adenine phosphoribosyltransferase: APRT (122207752).
P1,P4-Bis(5'-adenosyl)tetraphosphate <=> ATP. P1,P4-Bis(5'-adenosyl)tetraphosphate + H2O <=> ATP + AMP (R00184, EC 3.6.1.17). Catalysed by bis(5'-nucleosidyl)-tetraphosphatase: NUDT2 (122205587).
ATP <=> AMP. ATP + H2O <=> AMP + Diphosphate (R00087, EC 3.6.1.9). Catalysed by ectonucleotide pyrophosphatase/phosphodiesterase family member 1/3: ENPP3, ENPP1.
ATP <=> 3',5'-Cyclic AMP. ATP <=> 3',5'-Cyclic AMP + Diphosphate (R00089, EC 4.6.1.1). Catalysed by adenylate cyclase 1: ADCY1; adenylate cyclase 2: ADCY2; adenylate cyclase 3: ADCY3; adenylate cyclase 4: ADCY4; adenylate cyclase 5: ADCY5; adenylate cyclase 6: ADCY6; adenylate cyclase 7: ADCY7; adenylate cyclase 8: ADCY8; adenylate cyclase 9: ADCY9.
3',5'-Cyclic AMP <=> AMP. 3',5'-Cyclic AMP + H2O <=> AMP (R00191, EC 3.1.4.17, 3.1.4.53). Catalysed by cAMP-specific phosphodiesterase 4: 122213954, PDE4C (122214175), PDE4D (122220261), PDE4B (122227491); cGMP-inhibited 3',5'-cyclic phosphodiesterase B: PDE3B; dual 3',5'-cyclic-AMP and -GMP phosphodiesterase 11: PDE11A; calcium/calmodulin-dependent 3',5'-cyclic nucleotide phosphodiesterase: PDE1C, PDE1B, PDE1A; cGMP-dependent 3',5'-cyclic phosphodiesterase: PDE2A; high affinity cAMP-specific 3',5'-cyclic phosphodiesterase 7: PDE7A (122210530), PDE7B (122220409); high affinity cAMP-specific and IBMX-insensitive 3',5'-cyclic phosphodiesterase 8: PDE8A (122221567), PDE8B (122221895); cAMP and cAMP-inhibited cGMP 3',5'-cyclic phosphodiesterase 10: PDE10A; cGMP-inhibited 3',5'-cyclic phosphodiesterase A: PDE3A.
dATP <=> dADP. dATP + Pyruvate <=> dADP + Phosphoenolpyruvate (R01138, EC 2.7.1.40). Catalysed by pyruvate kinase: PKM; pyruvate kinase isozymes R/L: PKLR.
dADP <=> dAMP. ATP + dAMP <=> ADP + dADP (R01547, EC 2.7.4.3). Catalysed by adenylate kinase: 122204246, AK1, AK8, AK7, AK2, AK4, AK5; adenylate kinase: AK6; adenylate/nucleoside-diphosphate kinase: AK9.
dAMP <=> Deoxyadenosine. dAMP + H2O <=> Deoxyadenosine + Orthophosphate (R02088, EC 3.1.3.5, 3.1.3.89). Catalysed by 5'-nucleotidase: NT5C2, NT5C, NT5M, NT5DC4, NT5C1B, NT5C1A; 5'-deoxynucleotidase: HDDC2; 5'-nucleotidase: NT5E.
Deoxyadenosine <=> Deoxyinosine. Deoxyadenosine + H2O <=> Deoxyinosine + Ammonia (R02556, EC 3.5.4.4). Catalysed by adenosine deaminase: ADA; adenosine deaminase CECR1: ADA2.
Deoxyadenosine <=> Adenine. Deoxyadenosine + Orthophosphate <=> Adenine + 2-Deoxy-D-ribose 1-phosphate (R02557, EC 2.4.2.1). Catalysed by purine-nucleoside phosphorylase: PNP.
dAMP <=> Deoxyadenosine. ATP + Deoxyadenosine <=> ADP + dAMP (R02089, EC 2.7.1.76). Catalysed by deoxycitidine/deoxyadenosine/deoxyguanosine kinase: DCK.
Sulfite <=> Sulfate. Sulfite + Oxygen + H2O <=> Sulfate + Hydrogen peroxide (R00533, EC 1.8.3.1). Catalysed by sulfite oxidase: SUOX (122224671).
Hydrogen sulfide <=> S-Sulfanylglutathione. Hydrogen sulfide + Glutathione + Quinone <=> S-Sulfanylglutathione + Hydroquinone (R11929, EC 1.8.5.8). Catalysed by eukaryotic sulfide quinone oxidoreductase: SQOR (122222079).
S-Sulfanylglutathione <=> Sulfite. S-Sulfanylglutathione + Oxygen + H2O <=> Glutathione + Sulfite (R08678, EC 1.13.11.18). Catalysed by sulfur dioxygenase: ETHE1 (122208482).
Cob(I)yrinate a,c diamide <=> Adenosyl cobyrinate a,c diamide. Cob(I)yrinate a,c diamide + ATP <=> Adenosyl cobyrinate a,c diamide + Triphosphate (R05220, EC 2.5.1.17). Catalysed by cob(I)alamin adenosyltransferase: MMAB.
1-(5'-Phosphoribosyl)-5-amino-4-imidazolecarboxamide <=> 5-Amino-4-imidazolecarboxyamide. 1-(5'-Phosphoribosyl)-5-amino-4-imidazolecarboxamide + Diphosphate <=> 5-Amino-4-imidazolecarboxyamide + 5-Phospho-alpha-D-ribose 1-diphosphate (R04378, EC 2.4.2.7). Catalysed by adenine phosphoribosyltransferase: APRT.
Hypoxanthine <=> Deoxyinosine. Deoxyinosine + Orthophosphate <=> Hypoxanthine + 2-Deoxy-D-ribose 1-phosphate (R02748, EC 2.4.2.1). Catalysed by purine-nucleoside phosphorylase: PNP.
IMP <=> Hypoxanthine. IMP + Diphosphate <=> Hypoxanthine + 5-Phospho-alpha-D-ribose 1-diphosphate (R01132, EC 2.4.2.8). Catalysed by hypoxanthine phosphoribosyltransferase: 122204941, HPRT1.
IMP <=> GMP. IMP + Ammonia + NADP+ <=> GMP + NADPH + H+ (R01134, EC 1.7.1.7). Catalysed by GMP reductase: GMPR (122219541), GMPR2 (122222382).
Dimethylallyl diphosphate <=> tRNA containing 6-isopentenyladenosine. Dimethylallyl diphosphate + tRNA adenine <=> Diphosphate + tRNA containing 6-isopentenyladenosine (R01122, EC 2.5.1.75). Catalysed by tRNA dimethylallyltransferase: TRIT1 (122227055).
3-Methyl-2-oxobutanoic acid <=> [Dihydrolipoyllysine-residue (2-methylpropanoyl)transferase] S-(2-methylpropanoyl)dihydrolipoyllysine. 3-Methyl-2-oxobutanoic acid + Enzyme N6-(lipoyl)lysine <=> [Dihydrolipoyllysine-residue (2-methylpropanoyl)transferase] S-(2-methylpropanoyl)dihydrolipoyllysine + CO2 (R01701, EC 1.2.4.4). Catalysed by 2-oxoisovalerate dehydrogenase E1 component subunit alpha: BCKDHA; 2-oxoisovalerate dehydrogenase E1 component subunit beta: BCKDHB.
2-Oxobutanoate <=> 2-(alpha-Hydroxypropyl)thiamine diphosphate. 2-Oxobutanoate + Thiamin diphosphate <=> 2-(alpha-Hydroxypropyl)thiamine diphosphate + CO2 (R10996, EC 1.2.4.4). Catalysed by 2-oxoisovalerate dehydrogenase E1 component subunit alpha: BCKDHA; 2-oxoisovalerate dehydrogenase E1 component subunit beta: BCKDHB.
2-(alpha-Hydroxypropyl)thiamine diphosphate <=> Enzyme N6-(S-propyldihydrolipoyl)lysine. 2-(alpha-Hydroxypropyl)thiamine diphosphate + Enzyme N6-(lipoyl)lysine <=> Enzyme N6-(S-propyldihydrolipoyl)lysine + Thiamin diphosphate (R10997, EC 1.2.4.4). Catalysed by 2-oxoisovalerate dehydrogenase E1 component subunit alpha: BCKDHA; 2-oxoisovalerate dehydrogenase E1 component subunit beta: BCKDHB.
(S)-3-Methyl-2-oxopentanoic acid <=> [Dihydrolipoyllysine-residue (2-methylpropanoyl)transferase] S-(2-methylbutanoyl)dihydrolipoyllysine. (S)-3-Methyl-2-oxopentanoic acid + Enzyme N6-(lipoyl)lysine <=> [Dihydrolipoyllysine-residue (2-methylpropanoyl)transferase] S-(2-methylbutanoyl)dihydrolipoyllysine + CO2 (R04225, EC 1.2.4.4). Catalysed by 2-oxoisovalerate dehydrogenase E1 component subunit alpha: BCKDHA; 2-oxoisovalerate dehydrogenase E1 component subunit beta: BCKDHB.
(S)-2-Methylbutanoyl-CoA <=> [Dihydrolipoyllysine-residue (2-methylpropanoyl)transferase] S-(2-methylbutanoyl)dihydrolipoyllysine. (S)-2-Methylbutanoyl-CoA + Enzyme N6-(dihydrolipoyl)lysine <=> CoA + [Dihydrolipoyllysine-residue (2-methylpropanoyl)transferase] S-(2-methylbutanoyl)dihydrolipoyllysine (R03174, EC 2.3.1.168). Catalysed by 2-oxoisovalerate dehydrogenase E2 component (dihydrolipoyl transacylase): DBT.
D-Fructose <=> D-Fructose 6-phosphate. ATP + D-Fructose <=> ADP + D-Fructose 6-phosphate (R00760, EC 2.7.1.1). Catalysed by hexokinase: HK1, HKDC1, HK2, HK3.
D-Fructose <=> D-Fructose 1-phosphate. ATP + D-Fructose <=> ADP + D-Fructose 1-phosphate (R00866, EC 2.7.1.3). Catalysed by ketohexokinase: KHK (122216513).
D-Fructose 1-phosphate <=> Glycerone phosphate. D-Fructose 1-phosphate <=> Glycerone phosphate + D-Glyceraldehyde (R02568, EC 4.1.2.13). Catalysed by fructose-bisphosphate aldolase, class I: ALDOB, ALDOC, ALDOA.
alpha-D-Glucose <=> beta-D-Glucose (R01602, EC 5.1.3.3). Catalysed by aldose 1-epimerase: GALM.
beta-D-Glucose <=> beta-D-Glucose 6-phosphate. ATP + beta-D-Glucose <=> ADP + beta-D-Glucose 6-phosphate (R01600, EC 2.7.1.1, 2.7.1.2). Catalysed by hexokinase: HK1, HKDC1, HK2, HK3; glucokinase: GCK.
beta-D-Glucose <=> beta-D-Glucose 6-phosphate. beta-D-Glucose + ADP <=> beta-D-Glucose 6-phosphate + AMP (R09086, EC 2.7.1.147). Catalysed by ADP-dependent glucokinase: ADPGK.
alpha-D-Glucose <=> Dextrin. Dextrin + H2O <=> D-Glucose + Dextrin (R01791, EC 3.2.1.10, 3.2.1.3). Catalysed by sucrase-isomaltase: SI (122229784); maltase-glucoamylase: MGAM (122212904), 122212905.
alpha-D-Glucose 6-phosphate <=> alpha-D-Glucose. alpha-D-Glucose 6-phosphate + H2O <=> alpha-D-Glucose + Orthophosphate (R01788, EC 3.1.3.9). Catalysed by glucose-6-phosphatase: G6PC3 (122205957), G6PC1 (122206366), G6PC2 (122228509).
(Man)1 (Ser/Thr)1 <=> (GlcNAc)1 (Man)1 (Ser/Thr)1. UDP-N-acetyl-D-glucosamine + G13027 <=> UDP + G13026 (R07619, EC 2.4.1.-). Catalysed by beta-1,2-N-acetylglucosaminyltransferase: POMGNT1 (122227343).
(GlcNAc)1 (Man)1 (Ser/Thr)1 <=> (GlcNAc)2 (Man)1 (Ser/Thr)1. UDP-N-acetyl-D-glucosamine + G13026 <=> UDP + G13028 (R07621, EC 2.4.1.-). Catalysed by mannosyl alpha-1,6-glycoprotein beta-1,6-N-acetyl-glucosaminyltransferase, isozyme B: MGAT5B.
CTP <=> CMP. CTP + H2O <=> CMP + Diphosphate (R00515, EC 3.6.1.9, 3.6.1.-). Catalysed by ectonucleotide pyrophosphatase/phosphodiesterase family member 1/3: ENPP3, ENPP1; putative bifunctional nucleoside triphosphate pyrophosphatase / methyltransferase: ASMTL (122212620).
CMP <=> Cytidine. CMP + H2O <=> Cytidine + Orthophosphate (R00511, EC 3.1.3.5). Catalysed by 5'-nucleotidase: NT5C2, NT5C, NT5M, NT5DC4, NT5C1B, NT5C1A; 5'-nucleotidase: NT5E.
Cytidine <=> Uridine. Cytidine + H2O <=> Uridine + Ammonia (R01878, EC 3.5.4.5). Catalysed by cytidine deaminase: CDA (122227020).
Malonate <=> Malonyl-CoA. ATP + Malonate + CoA <=> AMP + Diphosphate + Malonyl-CoA (R12300, EC 6.2.1.76, 6.2.1.-). Catalysed by malonyl-CoA/methylmalonyl-CoA synthetase: ACSF3.
CMP <=> Cytidine. ATP + Cytidine <=> ADP + CMP (R00513, EC 2.7.1.48). Catalysed by uridine kinase: UCK1 (122204900), UCK2 (122211700), UCKL1 (122215294).
CMP <=> Cytidine. UTP + Cytidine <=> UDP + CMP (R00516). Catalysed by uridine kinase: UCK1, UCK2, UCKL1.
CMP <=> Cytidine. GTP + Cytidine <=> GDP + CMP (R00517, EC 2.7.1.48). Catalysed by uridine kinase: UCK1, UCK2, UCKL1.
CMP <=> Cytidine. dATP + Cytidine <=> dADP + CMP (R01548). Catalysed by uridine kinase: UCK1, UCK2, UCKL1.
CMP <=> Cytidine. dGTP + Cytidine <=> dGDP + CMP (R02091). Catalysed by uridine kinase: UCK1, UCK2, UCKL1.
CMP <=> Cytidine. dCTP + Cytidine <=> dCDP + CMP (R02371). Catalysed by uridine kinase: UCK1, UCK2, UCKL1.
CMP <=> Cytidine. dUTP + Cytidine <=> dUDP + CMP (R02372). Catalysed by uridine kinase: UCK1, UCK2, UCKL1.
CTP <=> CDP. CTP + H2O <=> CDP + Orthophosphate (R00569, EC 3.6.1.5). Catalysed by apyrase: ENTPD1, ENTPD8, ENTPD3.
CDP <=> CMP. ATP + CMP <=> ADP + CDP (R00512, EC 2.7.4.14). Catalysed by UMP-CMP kinase: CMPK1.
CDP <=> CMP. CDP + H2O <=> CMP + Orthophosphate (R00514, EC 3.6.1.5). Catalysed by apyrase: ENTPD1, ENTPD8, ENTPD3.
dCTP <=> dCMP. dCTP + H2O <=> dCMP + Diphosphate (R01668, EC 3.6.1.12). Catalysed by dCTP diphosphatase: DCTPP1 (122209729).
UTP <=> UDP. UTP + H2O <=> UDP + Orthophosphate (R00159, EC 3.6.1.5). Catalysed by apyrase: ENTPD1, ENTPD8, ENTPD3.
dUDP <=> dUMP. ATP + dUMP <=> ADP + dUDP (R02098, EC 2.7.4.9). Catalysed by dTMP kinase: DTYMK.
dUMP <=> dCMP. dCMP + H2O <=> dUMP + Ammonia (R01663, EC 3.5.4.12). Catalysed by dCMP deaminase: DCTD (122217354).
L-Lysine + Biotin <=> Biocytin. Biocytin + H2O <=> Biotin + L-Lysine (R01077, EC 3.5.1.12). Catalysed by biotinidase: BTD (122229711).
D-Proline <=> 1-Pyrroline-2-carboxylate. D-Proline + Oxygen <=> 1-Pyrroline-2-carboxylate + Hydrogen peroxide (R02894, EC 1.4.3.3). Catalysed by D-amino-acid oxidase: DAO.
Cadaverine <=> 5-Aminopentanal. Cadaverine + H2O + Oxygen <=> 5-Aminopentanal + Ammonia + Hydrogen peroxide (R06740, EC 1.4.3.21). Catalysed by primary-amine oxidase: AOC2 (122206419), AOC3 (122206861).
(S)-2,3,4,5-Tetrahydropyridine-2-carboxylate <=> L-Pipecolate. L-Pipecolate + Oxygen <=> (S)-2,3,4,5-Tetrahydropyridine-2-carboxylate + Hydrogen peroxide (R02204, EC 1.5.3.7). Catalysed by sarcosine oxidase / L-pipecolate oxidase: PIPOX.
L-Serine <=> D-Serine (R00589, EC 5.1.1.18). Catalysed by serine racemase: SRR (122205939).
L-Serine <=> Dehydroalanine. L-Serine <=> Dehydroalanine + H2O (R00590, EC 4.3.1.17). Catalysed by L-serine/L-threonine ammonia-lyase: SDSL, SDS.
L-Serine <=> L-Cysteine. L-Serine + Hydrogen sulfide <=> L-Cysteine + H2O (R00891, EC 4.2.1.22). Catalysed by cystathionine beta-synthase: CBS.
L-Serine <=> 5,10-Methylenetetrahydromethanopterin. L-Serine + 5,6,7,8-Tetrahydromethanopterin <=> 5,10-Methylenetetrahydromethanopterin + Glycine + H2O (R09099, EC 2.1.2.1). Catalysed by glycine hydroxymethyltransferase: SHMT1, SHMT2.
Chitin <=> N-Acetyl-D-glucosamine. Chitin + H2O <=> N-Acetyl-D-glucosamine + Chitin (R01206, EC 3.2.1.14). Catalysed by chitinase: CHIT1 (122211667), CHIA (122228375).
Chitin <=> Chitobiose. Chitin + H2O <=> Chitobiose + Chitin (R02334, EC 3.2.1.14). Catalysed by chitinase: CHIT1, CHIA.
Chitobiose <=> N-Acetyl-D-glucosamine. Chitobiose + H2O <=> 2 N-Acetyl-D-glucosamine (R00022, EC 3.2.1.52). Catalysed by hexosaminidase: HEXA, HEXB.
Uroporphyrinogen I <=> Coproporphyrinogen I. Uroporphyrinogen I <=> Coproporphyrinogen I + 4 CO2 (R04972, EC 4.1.1.37). Catalysed by uroporphyrinogen decarboxylase: UROD.
Heme <=> Biliverdin. Heme + 3 [Reduced NADPH---hemoprotein reductase] + 3 Oxygen <=> Biliverdin + CO + Fe2+ + 3 [Oxidized NADPH---hemoprotein reductase] + 3 H2O (R00311, EC 1.14.14.18). Catalysed by heme oxygenase 1: HMOX1 (122225065).
Heme <=> Cytochrome c. Cytochrome c <=> Apocytochrome c + Heme (R02480, EC 4.4.1.17). Catalysed by cytochrome c heme-lyase: 122207726.
Heme <=> Heme O. Heme + H2O + trans,trans-Farnesyl diphosphate <=> Heme O + Diphosphate (R07411, EC 2.5.1.141). Catalysed by heme o synthase: 122207286.
Heme O <=> Heme A. Heme O + H2O + 2 Acceptor <=> Heme A + 2 Reduced acceptor (R07412, EC 1.17.99.9). Catalysed by heme a synthase: COX15 (122202771).
